Lactobacillus fermentum strain BFE 6620 (Tjmoutinho/Lactobacillus), a genome-scale metabolic model of Limosilactobacillus fermentum: subsystems with one or two reactions
The model file names no subsystems; reactions are grouped by the subsystem or pathway that their identifiers have in BiGG, VMH, KEGG or MetaCyc, so a group may be only a fragment of its pathway.

Limonene and pinene degradation
- H2O + NAD + trans-2-Methyl-5-isopropylhexa-2,5-dienal <=> NADH + 2 H+ + trans-2-Methyl-5-isopropylhexa-2,5-dienoic acid in the cytosol. trans-2-Methyl-5-isopropylhexa-2,5-dienal dehydrogenase (EC 1.2.1.-), encoded by 1613_._137_._peg_._518.
- H2O + NAD + cis-2-Methyl-5-isopropylhexa-2,5-dienal <=> NADH + 2 H+ + cis-2-Methyl-5-isopropylhexa-2,5-dienoic acid in the cytosol. cis-2-Methyl-5-isopropylhexa-2,5-dienal dehydrogenase (EC 1.2.1.-), encoded by 1613_._137_._peg_._518.

S-adenosyl-L-methionine cycle I
- S-Ribosylhomocysteine => Homocysteine + 4-5-dihydroxy-2-3-pentanedione in the cytosol. S-ribosylhomocysteine lyase (EC 4.4.1.21), encoded by 1613_._137_._peg_._366.

Methane metabolism
- ATP + D-fructose-6-phosphate <=> ADP + H+ + D-fructose-1,6-bisphosphate in the cytosol. ATP:D-fructose-6-phosphate 1-phosphotransferase (EC 2.7.1.11), encoded by 1613_._137_._peg_._1274 or 1613_._137_._peg_._1707.
- H2O + D-fructose-1,6-bisphosphate => Phosphate + D-fructose-6-phosphate in the cytosol. D-Fructose-1,6-bisphosphate 1-phosphohydrolase (EC 3.1.3.11), encoded by 1613_._137_._peg_._799.

superpathway of purines degradation in plants
- H2O + H+ + Guanosine <=> NH3 + Xanthosine in the cytosol. Guanosine aminohydrolase (EC 3.5.4.15), encoded by 1613_._137_._peg_._791.

homospermidine biosynthesis
- Putrescine + Spermidine <=> 1,3-Propanediamine + Homospermidine in the cytosol. Spermidine:putrescine 4-aminobutyltransferase (propane-1,3-diamine-forming) (EC 2.5.1.44, 2.5.1.45), encoded by 1613_._137_._peg_._1322.

(aminomethyl)phosphonate degradation
- H2O + PPi => 2 Phosphate + H+ in the cytosol. diphosphate phosphohydrolase (EC 3.6.1.1), encoded by 1613_._137_._peg_._564.

Tropane, piperidine and pyridine alkaloid biosynthesis
- 2 Putrescine <=> NH3 + Homospermidine in the cytosol. Putrescine:putrescine 4-aminobutyltransferase (ammonia-forming) (EC 2.5.1.44), encoded by 1613_._137_._peg_._1322.

Phosphonate and phosphinate metabolism
- CTP + Ciliatine <=> PPi + H+ + CMPciliatine in the cytosol. CTP:ethanolamine-phosphate cytidylyltransferase (EC 2.7.7.14), encoded by 1613_._137_._peg_._1665.

Ascorbate and aldarate metabolism
- D-Mucic acid => H2O + 5-Dehydro-4-deoxy-D-glucarate in the cytosol. galactarate hydro-lyase (5-dehydro-4-deoxy-D-glucarate-forming) (EC 4.2.1.42), encoded by 1613_._137_._peg_._873.
- Phosphate + H+ + GDP-L-galactose <=> GDP + L-Galactose 1-phosphate in the cytosol. rxn07493 (EC 2.7.7.-, 2.7.7.69), encoded by 1613_._137_._peg_._543.

2-deoxy-D-glucose 6-phosphate degradation
- NAD + 2-Deoxy-D-gluconate <=> NADH + H+ + 3-Dehydro-2-deoxy-D-gluconate in the cytosol. 2-deoxy-D-gluconate 3-dehydrogenase (EC 1.1.1.125), encoded by 1613_._137_._peg_._2095.

Inositol phosphate metabolism
- H2O + Inositol 1-phosphate => Phosphate + L-Inositol in the cytosol. 1D-myo-Inositol 1-phosphate phosphohydrolase (EC 3.1.3.25), encoded by 1613_._137_._peg_._1550.
- H2O + Inositol 4-phosphate => Phosphate + L-Inositol in the cytosol. 1D-myo-Inositol 4-phosphate phosphohydrolase (EC 3.1.3.25), encoded by 1613_._137_._peg_._1550.

pyruvate fermentation to opines
- H2O + NAD + beta-Alanopine <=> NADH + Pyruvate + H+ + beta-Alanine in the cytosol. N-(D-1-carboxyethyl)-beta-alanine:NAD+ oxidoreductase (beta-alanine-forming) (EC 1.5.1.26), encoded by 1613_._137_._peg_._546.

L-proline biosynthesis II (from arginine)
- H2O + 2 H+ + Citrulline <=> CO2 + NH3 + Ornithine in the cytosol. L-Citrulline N5-carbamoyldihydrolase (EC 3.5.1.20), encoded by 1613_._137_._peg_._468.

Steroid biosynthesis
- S-Adenosyl-L-methionine + Cycloartenol <=> S-Adenosyl-homocysteine + H+ + 24-Methylenecycloartanol in the cytosol. rxn07312 (EC 2.1.1.41), encoded by 1613_._137_._peg_._545.
- S-Adenosyl-L-methionine + Zymosterol <=> S-Adenosyl-homocysteine + H+ + Fecosterol in the cytosol. S-Adenosyl-L-methionine:zymosterol C-methyltransferase (EC 2.1.1.41), encoded by 1613_._137_._peg_._545.

fructan biosynthesis
- 2 Sucrose <=> D-Glucose + 1F-beta-D-Fructosylsucrose in the cytosol. sucrose:sucrose 1'-beta-D-fructosyltransferase (EC 2.4.1.99), encoded by 1613_._137_._peg_._616 or 1613_._137_._peg_._883.

citrate lyase activation
- ATP + Dephospho-CoA <=> Adenine + 2'-(5''-triphosphoribosyl)-3'-dephospho-CoA in the cytosol. ATP:3'-dephospho-CoA 5-triphosphoribosyltransferase (EC 2.4.2.52, 2.7.8.25), encoded by 1613_._137_._peg_._265.

Clavulanic acid biosynthesis
- L-Arginine + Glyceraldehyde3-phosphate <=> Phosphate + H+ + L-N2-(2-Carboxyethyl)arginine in the cytosol. rxn03762 (EC 2.5.1.66), encoded by 1613_._137_._peg_._252 or 1613_._137_._peg_._739.

Aminobenzoate degradation
- H2O + Benzamide => NH3 + Benzoate in the cytosol. Acylamide aminohydrolase (EC 3.5.1.4), encoded by 1613_._137_._peg_._35.

acetyl-CoA fermentation to butanoate II
- NADP + 3-Hydroxybutanoyl-CoA <=> NADPH + 2 H+ + Acetoacetyl-CoA in the cytosol. (S)-3-Hydroxybutanoyl-CoA:NADP+ oxidoreductase (EC 1.1.1.157, 1.1.1.36), encoded by 1613_._137_._peg_._815.

Synthesis and degradation of ketone bodies
- H2O + Acetyl-CoA + Acetoacetyl-CoA => CoA + H+ + HMG-CoA in the cytosol. acetyl-CoA:acetoacetyl-CoA C-acetyltransferase (thioester-hydrolysing, carboxymethyl-forming) (EC 2.3.3.10, 4.1.3.5), encoded by 1613_._137_._peg_._416.

Ether lipid metabolism
- CMP + 2 H+ + Plasmenylethanolamine <=> CDPethanolamine + 1-Alkenyl-2-acylglycerol in the cytosol. rxn07261 (EC 2.7.8.1), encoded by 1613_._137_._peg_._90.
- CDPethanolamine + 1-Alkyl-2-acylglycerol <=> CMP + 2 H+ + 1-Alkyl-2-acylglycerophosphoethanolamine in the cytosol. CDPethanolamine:1-alkyl-2-acylglycerol ethanolaminephosphotransferase (EC 2.7.8.1), encoded by 1613_._137_._peg_._90.

Lipoic acid metabolism
- ATP + Lipoate <=> PPi + Lipoyl-AMP in the cytosol. ATP:lipoate adenylyltransferase (EC 2.7.7.63), encoded by 1613_._137_._peg_._492 or 1613_._137_._peg_._659 or 1613_._137_._peg_._759.

succinoglycan biosynthesis
- UDP-galactose + Undecaprenylphosphate <=> UMP + alpha-D-Galactosyl-diphosphoundecaprenol in the cytosol. UDP galactose:undecaprenyl-phosphate galactose phosphotransferase (EC 2.7.8.6), encoded by 1613_._137_._peg_._2056.

Polycyclic aromatic hydrocarbon degradation
- H2O + NAD + 1-Hydroxy-2-naphthaldehyde <=> NADH + 2 H+ + 1-Hydroxy-2-naphthoate in the cytosol. rxn03921 (EC 1.2.1.-), encoded by 1613_._137_._peg_._518.
- H2O + NAD + o-Formylbenzoic acid <=> NADH + 2 H+ + Phthalate in the cytosol. 2-formylbenzoate:NAD+ oxidoreductase (EC 1.2.1.78), encoded by 1613_._137_._peg_._518.

Chloroalkane and chloroalkene degradation
- NAD + trans-3-Chloro-2-propene-1-ol <=> NADH + H+ + 3-Chloroallyl aldehyde in the cytosol. trans-3-Chloro-2-propene-1-ol:NAD+ oxidoreductase (EC 1.1.1.1), encoded by 1613_._137_._peg_._1157 or 1613_._137_._peg_._1264 or 1613_._137_._peg_._1426 or 1613_._137_._peg_._1734.
- NAD + cis-3-Chloro-2-propene-1-ol <=> NADH + H+ + cis-3-Chloroallyl aldehyde in the cytosol. cis-3-Chloro-2-propene-1-ol:NAD+ oxidoreductase (EC 1.1.1.1), encoded by 1613_._137_._peg_._1157 or 1613_._137_._peg_._1264 or 1613_._137_._peg_._1426 or 1613_._137_._peg_._1734.

Flavone and flavonol biosynthesis
- S-Adenosyl-L-methionine + Apigenin <=> S-Adenosyl-homocysteine + H+ + Acacetin in the cytosol. S-Adenosyl-L-methionine:5,7,4'-trihydroxyflavone 4'-O-methyltransferase (EC 2.1.1.75), encoded by 1613_._137_._peg_._1117.

rubber biosynthesis
- Isopentenyldiphosphate + Farnesyldiphosphate => PPi + H+ + trans,trans,cis-Geranylgeranyl diphosphate in the cytosol. Farnesyl diphosphate:Isopentenyl diphosphate farnesyl cistransferase (EC 2.5.1.-), encoded by 1613_._137_._peg_._427.

beta-Alanine metabolism
- beta-Alanyl-CoA <=> NH3 + Acrylyl-CoA in the cytosol. beta-alanyl-CoA ammonia-lyase (acryloyl-CoA-forming) (EC 4.3.1.6), encoded by 1613_._137_._peg_._391.
- L-Aspartate + H+ => CO2 + beta-Alanine in the cytosol. L-aspartate 1-carboxy-lyase (beta-alanine-forming) (EC 4.1.1.11, 4.1.1.15), encoded by 1613_._137_._peg_._905.

Nitrogen metabolism
- H2O + NADP + Nitrite <=> NADPH + H+ + Nitrate in the cytosol. nitrite:NADP+ oxidoreductase (EC 1.7.1.2, 1.7.1.3), encoded by 1613_._137_._peg_._1481.

sophoraflavanone G biosynthesis
- DMAPP + Leachianone G <=> PPi + H+ + Sophoraflavanone G in the cytosol. dimethylallyl-diphosphate:leachianone-G 2''-dimethylallyltransferase (EC 2.5.1.71), encoded by 1613_._137_._peg_._1008.

heterolactic fermentation
- NAD + 6-Phospho-D-gluconate <=> NADH + CO2 + D-Ribulose5-phosphate in the cytosol. rxn11040 (EC 1.1.1.343, 1.1.1.44), encoded by 1613_._137_._peg_._2092.

ATP biosynthesis
- ADP [cytosol] + Phosphate [cytosol] + 4 H+ [extracellular] <=> H2O [cytosol] + ATP [cytosol] + 3 H+ [cytosol]. F(1)-ATPase (EC 3.6.3.14, 7.1.2.2), encoded by 1613_._137_._peg_._254 and 1613_._137_._peg_._255 and 1613_._137_._peg_._256 and 1613_._137_._peg_._257 and 1613_._137_._peg_._258.

D-Alanine metabolism
- L-Alanine <=> D-Alanine in the cytosol. alanine racemase (EC 5.1.1.1), encoded by 1613_._137_._peg_._1091 or 1613_._137_._peg_._618.
- ATP + 2 D-Alanine => ADP + Phosphate + H+ + Ala-Ala in the cytosol. D-AlanineD-Alanine ligase (ADP-forming) (EC 6.3.2.4), no gene assigned.

Lipopolysaccharide biosynthesis
- CTP + KDO => PPi + H+ + CMP-KDO in the cytosol. CTP:3-deoxy-D-manno-octulosonate cytidylyltransferase (EC 2.7.7.38), encoded by 1613_._137_._peg_._428.

superpathway of methylglyoxal degradation
- D-Lactate + Ubiquinone-8 => Pyruvate + Ubiquinol-8 in the cytosol. D-lactate dehydrogenase (EC 1.1.-.-, 1.1.2.4, 1.1.5.-), encoded by 1613_._137_._peg_._1042 or 1613_._137_._peg_._1074 or 1613_._137_._peg_._1494 or 1613_._137_._peg_._355.

aerobic respiration I (cytochrome c)
- NADH + H+ + Ubiquinone-8 => NAD + Ubiquinol-8 in the cytosol. dihydronicotinamide adenine dinucleotide-coenzyme Q reductase (EC 1.6.5.2, 1.6.5.3, 1.6.5.9), encoded by 1613_._137_._peg_._993.

dibenzothiophene desulfurization
- H2O + 2'-Hydroxybiphenyl-2-sulfinate <=> Sulfite + 2-Biphenylol in the cytosol. 2'-hydroxybiphenyl-2-sulfinate sulfohydrolase (EC 3.13.1.3), encoded by 1613_._137_._peg_._1213.

Toluene degradation
- NAD + (Hydroxymethylphenyl)succinyl-CoA <=> NADH + H+ + Benzoylsuccinyl-CoA in the cytosol. (3S)-3-Hydroxyacyl-CoA:NAD+ oxidoreductase (EC 1.1.1.35), encoded by 1613_._137_._peg_._815.

Carotenoid biosynthesis
- Violaxanthin <=> Neoxanthin in the cytosol. violaxanthin-neoxanthin isomerase (epoxide-opening) (EC 5.3.99.9), encoded by 1613_._137_._peg_._1621 or 1613_._137_._peg_._609 or 1613_._137_._peg_._786.
- 9'-cis-Neoxanthin <=> 9-cis-Violaxanthin in the cytosol. violaxanthin-neoxanthin isomerase (epoxide-opening) (EC 5.3.99.9), encoded by 1613_._137_._peg_._1621 or 1613_._137_._peg_._609 or 1613_._137_._peg_._786.

Cyanoamino acid metabolism
- (Z)-Phenylacetaldehyde oxime <=> H2O + Benzyl cyanide in the cytosol. (Z)-phenylacetaldehyde-oxime hydro-lyase (EC 4.99.1.7), encoded by 1613_._137_._peg_._1091.

Metabolism of xenobiotics by cytochrome P450
- NADH + H+ + Chloral hydrate <=> H2O + NAD + Trichloroethanol in the cytosol. Trichloroethanol:NAD+ oxidoreductase (EC 1.1.1.1), encoded by 1613_._137_._peg_._1157 or 1613_._137_._peg_._1264 or 1613_._137_._peg_._1426 or 1613_._137_._peg_._1734.

Glycosphingolipid biosynthesis - ganglio series
- CMP-N-acetylneuraminate + GM3 <=> CMP + H+ + GD3 in the cytosol. CMP-N-acetylneuraminate:alpha-N-acetylneuraminyl-2,3-beta-D-galactoside alpha-2,8-N-acetylneuraminyltransferase (EC 2.4.99.8), encoded by 1613_._137_._peg_._1025.

L-methionine salvage from L-homocysteine
- Homocysteine + S-Methyl-L-methionine <=> 2 L-Methionine + H+ in the cytosol. S-methylmethionine homocysteine transmethylase (EC 2.1.1.10), encoded by 1613_._137_._peg_._1792.

Zeatin biosynthesis
- ATP + DMAPP <=> PPi + H+ + Isopentenyl-ATP in the cytosol. 2-Isopentenyl-diphosphate:ATP delta2-isopentenyltransferase (EC 2.5.1.-, 2.5.1.112), encoded by 1613_._137_._peg_._1698.
- ADP + DMAPP <=> PPi + H+ + Isopentenyl-ADP in the cytosol. 2-Isopentenyl-diphosphate:ADP delta2-isopentenyltransferase (EC 2.5.1.-, 2.5.1.112), encoded by 1613_._137_._peg_._1698.

L-lysine biosynthesis V
- NADPH + H+ + N2-Acetyl-L-aminoadipyl-delta-phosphate => NADP + Phosphate + N2-Acetyl-L-aminoadipate semialdehyde in the cytosol. rxn04658 (EC 1.2.1.-), encoded by 1613_._137_._peg_._518.

Sesquiterpenoid and triterpenoid biosynthesis
- Farnesyldiphosphate <=> PPi + H+ + alpha-Farnesene in the cytosol. (2E,6E)-farnesyl-diphosphate lyase [(3E,6E)-alpha-farnesene-forming] (EC 4.2.3.46), encoded by 1613_._137_._peg_._1036.

Drug metabolism - other enzymes
- PRPP + 5-FU <=> PPi + 5-Fluorouridine monophosphate in the cytosol. 5-fluorouridine monophosphate:diphosphate phospho-alpha-D-ribosyl-transferase (EC 2.4.2.10), encoded by 1613_._137_._peg_._1102.
- H2O + H+ + 5'-Deoxy-5-fluorocytidine <=> NH3 + Doxifluridine in the cytosol. 5'-deoxy-5-fluorocytidine aminohydrolase (EC 3.5.4.5), encoded by 1613_._137_._peg_._1022.

Styrene degradation
- H2O + Acrylamide => NH3 + Acrylate in the cytosol. AMID5 (EC 3.5.1.4), encoded by 1613_._137_._peg_._35.

C5-Branched dibasic acid metabolism
- CO2 + 2-Oxobutyrate <=> H+ + Methyloxaloacetate in the cytosol. methyloxaloacetate carboxy-lyase (2-oxobutanoate-forming) (EC 4.1.1.3), encoded by 1613_._137_._peg_._632.

Tyrosine metabolism
- NAD + 3,4-Dihydroxyphenylethyleneglycol <=> NADH + H+ + 3,4-Dihydroxymandelaldehyde in the cytosol. 3,4-Dihydroxyphenylethyleneglycol:NAD+ oxidoreductase (EC 1.1.1.1), encoded by 1613_._137_._peg_._1157 or 1613_._137_._peg_._1264 or 1613_._137_._peg_._1426 or 1613_._137_._peg_._1734.

sedoheptulose bisphosphate bypass
- ATP + Sedoheptulose7-phosphate <=> ADP + H+ + Sedoheptulose 1,7-bisphosphate in the cytosol. ATP:Sedoheptulose 7-phosphate 1-phosphotransferase (EC 2.7.1.11), encoded by 1613_._137_._peg_._1274 or 1613_._137_._peg_._1707.

Polyketide sugar unit biosynthesis
- dTDP-4-amino-4,6-dideoxy-D-glucose <=> NH3 + dTDP-3-oxo-4,6-dideoxy-D-glucose in the cytosol. dTDP-4-amino-4,6-dideoxy-D-glucose ammonia-lyase(dTDP-3-oxo-4,6-dideoxy-D-glucose-forming) (EC 4.3.1.-), encoded by 1613_._137_._peg_._448.

pentose phosphate pathway (oxidative branch) I
- NADP + D-glucose-6-phosphate <=> NADPH + H+ + 6-phospho-D-glucono-1-5-lactone in the cytosol. D-glucose-6-phosphate:NADP+ 1-oxidoreductase (EC 1.1.1.363, 1.1.1.49), encoded by 1613_._137_._peg_._1184.

2'-deoxymugineic acid phytosiderophore biosynthesis
- 3 S-Adenosyl-L-methionine <=> 4 H+ + 3 5-Methylthioadenosine + Nicotianamine in the cytosol. S-adenosyl-L-methionine:S-adenosyl-L-methionine 3-amino-3-carboxypropyltransferase (EC 2.5.1.43), encoded by 1613_._137_._peg_._29.

enterobacterial common antigen biosynthesis
- UDP-N-acetylglucosamine + Undecaprenylphosphate => UMP + Undecaprenyl diphospho N-acetyl-glucosamine in the cytosol. UDP-N-acetyl-D-glucosamine:undecaprenyl-phosphate N-acetyl-D-glucosamine phosphotransferase (EC 2.7.8.33), no gene assigned.

L-isoleucine degradation I
- NAD + CoA + 3MOP => NADH + CO2 + 2-Methylbutyryl-CoA in the cytosol. (S)-3-methyl-2-oxopentanoate:NAD+ 2-oxidoreductase (CoA-methylbutanoylating) (EC 1.2.1.-, 1.2.1.25), no gene assigned.

Sulfur metabolism
- 3 NADPH + 3 H+ + Sulfite => 3 H2O + 3 NADP + H2S in the cytosol. hydrogen-sulfide:NADP+ oxidoreductase (EC 1.8.1.2, 1.8.2.2), no gene assigned.

poly(ribitol phosphate) wall teichoic acid biosynthesis I (B. subtilis)
- UDP-N-acetyl-D-mannosamine + Undecaprenyl diphospho N-acetyl-glucosamine => UDP + N-Acetyl-beta-D-mannosaminyl-1,4-N-acetyl-D- glucosaminyldiphosphoundecaprenol in the cytosol. UDP-N-acetyl-D-mannosamine:N-acetyl-beta-D-glucosaminyldiphosphoundecaprenol beta-1,4-N-acetylmannosaminyltransferase (EC 2.4.1.187), no gene assigned.

L-leucine degradation I
- NAD + CoA + 4MOP => NADH + CO2 + Isovaleryl-CoA in the cytosol. 4-methyl-2-oxopentanoate:NAD+ oxidoreductase (CoA-mehtylpropanoylating) (EC 1.2.1.25), no gene assigned.